One subsystem of SRR9274663.asm1 (Gibbons-Lab/2021_microbiome_course_data), a genome-scale metabolic model of an organism or community that the file does not name: 3 reactions and 4 genes.
The model file names no subsystems; reactions are grouped by the subsystem or pathway that their identifiers have in BiGG, VMH, KEGG or MetaCyc, so a group may be only a fragment of its pathway.

1. Acid phosphatase (FMN), EC 3.1.3.102, 3.1.3.2
   FMN C17H19N4O9P + H2O => Phosphate + Riboflavin C17H20N4O6  (cytosol)
   Genes: k141_124_5 or k141_36_10
   Rhea 35587, 35588; KEGG R00548; MetaNetX MNXR95393

2. GTP cyclohydrolase II
   GTP + 3 H2O => 2 5 Diamino 6 hydroxy 4 5 phosphoribosylamino pyrimidine + Formate + 2 H+ + Diphosphate  (cytosol)
   Genes: k141_65_13
   MetaNetX MNXR100454

3. Diaminohydroxyphosphoribosylaminopyrimidine deaminase
   2 5 Diamino 6 hydroxy 4 5 phosphoribosylamino pyrimidine + H2O + H+ => 5-Amino-6-(5'-phosphoribosylamino)uracil + Ammonium  (cytosol)
   Genes: k141_42_59
   MetaNetX MNXR97430

Genes: k141_124_5, k141_36_10, k141_42_59, k141_65_13

Subsystem: Riboflavin metabolism